Transport, periplasmatic in Escherichia albertii TW07627 (part 2 of 2)
Subsystem of AGORA2 Escherichia albertii TW07627, a genome-scale metabolic model of Escherichia albertii TW07627, version 2.01. It holds 425 reactions.

209. Glycerol 3-phosphate diffusion extracellular to periplasm (GLYC3Ptex)
   Glycerol 3-phosphate [extracellular space] <=> Glycerol 3-phosphate [periplasm]

210. sn-Glycerol 3-phosphate transport via ABC system, periplasmatic (GLYC3Pabcpp), EC 3.6.3.20
   ATP [cytosol] + Glycerol 3-phosphate [periplasm] + H2O [cytosol] => ADP [cytosol] + Glycerol 3-phosphate [cytosol] + H+ [cytosol] + phosphate [cytosol]

211. glycerol-3-phosphate transport in via proton symport, periplasmatic (GLYC3Ptpp)
   Glycerol 3-phosphate [periplasm] + H+ [periplasm] <=> Glycerol 3-phosphate [cytosol] + H+ [cytosol]

212. glycolate diffusion extracellular to periplasm (GLYCLTtex)
   glycolate [extracellular space] <=> glycolate [periplasm]

213. glycolate transport via proton symport, reversible, periplasmatic (GLYCLTt2rpp)
   glycolate [periplasm] + H+ [periplasm] <=> glycolate [cytosol] + H+ [cytosol]

214. Gly-Cys diffusion extracellular to periplasm (GLYCYStex)
   Gly-Cys [extracellular space] <=> Gly-Cys [periplasm]

215. Gly-Cys ABC transporter, periplasmatic (GLYCYSabcpp)
   ATP [cytosol] + Gly-Cys [periplasm] + H2O [cytosol] => ADP [cytosol] + Gly-Cys [cytosol] + H+ [cytosol] + phosphate [cytosol]

216. Glycerol diffusion extracellular to periplasm (GLYCtex)
   Glycerol [extracellular space] <=> Glycerol [periplasm]

217. Glycerol Transport via Channel, periplasmatic (GLYCtpp)
   Glycerol [cytosol] <=> Glycerol [periplasm]

218. Glycyl-L-glutamine diffusion extracellular to periplasm (GLYGLNtex)
   Glycyl-L-glutamine [extracellular space] <=> Glycyl-L-glutamine [periplasm]

219. Glycyl-L-glutamine transport via ABC system, periplasmatic (GLYGLNabcpp)
   ATP [cytosol] + Glycyl-L-glutamine [periplasm] + H2O [cytosol] => ADP [cytosol] + Glycyl-L-glutamine [cytosol] + H+ [cytosol] + phosphate [cytosol]

220. Glycyl-L-glutamate diffusion extracellular to periplasm (GLYGLUtex)
   Glycyl-L-glutamate [extracellular space] <=> Glycyl-L-glutamate [periplasm]

221. Glycyl-L-glutamate transport via ABC system, periplasmatic (GLYGLUabcpp)
   ATP [cytosol] + Glycyl-L-glutamate [periplasm] + H2O [cytosol] => ADP [cytosol] + Glycyl-L-glutamate [cytosol] + H+ [cytosol] + phosphate [cytosol]

222. Glycylleucine diffusion extracellular to periplasm (GLYLEUtex)
   Glycylleucine [extracellular space] <=> Glycylleucine [periplasm]

223. Transport of Glycylleucine by the Apical Pept1 Amino Acid Transporters, periplasmatic (GLYLEUPEPT1tcpp)
   Glycylleucine [periplasm] + H+ [periplasm] => Glycylleucine [cytosol] + H+ [cytosol]

224. Glycyl-L-methionine diffusion extracellular to periplasm (GLYMETtex)
   Glycyl-L-methionine [extracellular space] <=> Glycyl-L-methionine [periplasm]

225. Glycyl-L-methionine transport via ABC system, periplasmatic (GLYMETabcpp)
   ATP [cytosol] + Glycyl-L-methionine [periplasm] + H2O [cytosol] => ADP [cytosol] + Glycyl-L-methionine [cytosol] + H+ [cytosol] + phosphate [cytosol]

226. Glycylphenylalanine diffusion extracellular to periplasm (GLYPHEtex)
   Glycylphenylalanine [extracellular space] <=> Glycylphenylalanine [periplasm]

227. Glycyl-L-phenylalanine transport via ABC system, periplasmatic (GLYPHEabcpp)
   ATP [cytosol] + Glycylphenylalanine [periplasm] + H2O [cytosol] => ADP [cytosol] + Glycylphenylalanine [cytosol] + H+ [cytosol] + phosphate [cytosol]

228. Glycylproline diffusion extracellular to periplasm (GLYPROtex)
   Glycylproline [extracellular space] <=> Glycylproline [periplasm]

229. Glycyl-L-proline transport via ABC system, periplasmatic (GLYPROabcpp)
   ATP [cytosol] + Glycylproline [periplasm] + H2O [cytosol] => ADP [cytosol] + Glycylproline [cytosol] + H+ [cytosol] + phosphate [cytosol]

230. Glycyl-L-tyrosine diffusion extracellular to periplasm (GLYTYRtex)
   Glycyl-L-tyrosine [extracellular space] <=> Glycyl-L-tyrosine [periplasm]

231. Glycyl-L-tyrosine transport via ABC system, periplasmatic (GLYTYRabcpp)
   ATP [cytosol] + Glycyl-L-tyrosine [periplasm] + H2O [cytosol] => ADP [cytosol] + Glycyl-L-tyrosine [cytosol] + H+ [cytosol] + phosphate [cytosol]

232. Glycine diffusion extracellular to periplasm (GLYtex)
   Glycine [extracellular space] <=> Glycine [periplasm]

233. Glycine Reversible Transport via Proton Symport, periplasmatic (GLYt2rpp)
   Glycine [periplasm] + H+ [periplasm] <=> Glycine [cytosol] + H+ [cytosol]

234. Guanosine diffusion extracellular to periplasm (GSNtex)
   Guanosine [extracellular space] <=> Guanosine [periplasm]

235. Guanosine Transport in via Proton Symport Reversible, periplasmatic (GSNt2rpp)
   Guanosine [periplasm] + H+ [periplasm] <=> Guanosine [cytosol] + H+ [cytosol]

236. Guanine diffusion extracellular to periplasm (GUAtex)
   Guanine [extracellular space] <=> Guanine [periplasm]

237. guanine transport in via proton symport, periplasmatic (GUAt2pp)
   Guanine [periplasm] + H+ [periplasm] => Guanine [cytosol] + H+ [cytosol]

238. Water diffusion extracellular to periplasm (H2Otex)
   H2O [extracellular space] <=> H2O [periplasm]

239. H2O Transport via Diffusion, periplasmatic (H2Otpp)
   H2O [periplasm] <=> H2O [cytosol]

240. hydrogen transport, periplasmatic (H2tdpp)
   Hydrogen [cytosol] <=> Hydrogen [periplasm]

241. Hydrogen diffusion extracellular to periplasm (H2tex)
   Hydrogen [extracellular space] <=> Hydrogen [periplasm]

242. Hexadecanoate (n-C16:0) diffusion extracellular to periplasm (HDCAtex)
   Hexadecanoate (n-C16:0) [extracellular space] <=> Hexadecanoate (n-C16:0) [periplasm]

243. Hexadecanoate transport via proton symport, periplasmatic (HDCAt2pp)
   H+ [periplasm] + Hexadecanoate (n-C16:0) [periplasm] => H+ [cytosol] + Hexadecanoate (n-C16:0) [cytosol]

244. Mercury (Hg+2) ABC transporter, periplasmatic (HG2abcpp)
   ATP [cytosol] + H2O [cytosol] + Hg2+ [cytosol] => ADP [cytosol] + H+ [cytosol] + Hg2+ [periplasm] + phosphate [cytosol]

245. Hg2+ diffusion extracellular to periplasm (HG2tex)
   Hg2+ [extracellular space] <=> Hg2+ [periplasm]

246. L-histidine diffusion extracellular to periplasm (HIS_Ltex)
   L-histidine [extracellular space] <=> L-histidine [periplasm]

247. Transport of L-Histidine by Y+ Transporter, periplasmatic (HISCAT1pp)
   L-histidine [cytosol] <=> L-histidine [periplasm]

248. L-histidine transport via ABC system, periplasmatic (HISabcpp), EC 3.6.3.21
   ATP [cytosol] + H2O [cytosol] + L-histidine [periplasm] => ADP [cytosol] + H+ [cytosol] + L-histidine [cytosol] + phosphate [cytosol]

249. Hypoxanthine diffusion extracellular to periplasm (HXANtex)
   Hypoxanthine [extracellular space] <=> Hypoxanthine [periplasm]

250. Hypoxanthine transport irreversible, periplasmatic (HYXNtipp)
   Hypoxanthine [periplasm] => Hypoxanthine [cytosol]

251. proton diffusion extracellular to periplasm (Htex)
   H+ [extracellular space] <=> H+ [periplasm]

252. L-isoleucine diffusion extracellular to periplasm (ILE_Ltex)
   L-isoleucine [extracellular space] <=> L-isoleucine [periplasm]

253. L-isoleucine transport via ABC system, periplasmatic (ILEabcpp)
   ATP [cytosol] + H2O [cytosol] + L-isoleucine [periplasm] => ADP [cytosol] + H+ [cytosol] + L-isoleucine [cytosol] + phosphate [cytosol]

254. L-isoleucine reversible transport via proton symport, periplasmatic (ILEt2rpp)
   H+ [periplasm] + L-isoleucine [periplasm] <=> H+ [cytosol] + L-isoleucine [cytosol]

255. Transport of L-Isoleucine  via Sodium Symport, periplasmatic (ILEt4pp)
   L-isoleucine [periplasm] + Sodium [periplasm] => L-isoleucine [cytosol] + Sodium [cytosol]

256. Indole diffusion extracellular to periplasm (INDOLEtex)
   Indole [extracellular space] <=> Indole [periplasm]

257. Indole transport via proton symport, reversible, periplasmatic (INDOLEt2rpp)
   H+ [periplasm] + Indole [periplasm] <=> H+ [cytosol] + Indole [cytosol]

258. Inosine diffusion extracellular to periplasm (INStex)
   Inosine [extracellular space] <=> Inosine [periplasm]

259. Inosine Transport in via Proton Symport, Reversible, periplasmatic (INSt2pp)
   H+ [periplasm] + Inosine [periplasm] <=> H+ [cytosol] + Inosine [cytosol]

260. Isoniazid diffusion extracellular to periplasm (ISNZDtex)
   Isoniazid [extracellular space] <=> Isoniazid [periplasm]

261. Isoniazid permease, periplasmatic (ISNZDppp)
   Isoniazid [periplasm] <=> Isoniazid [cytosol]

262. potassium diffusion extracellular to periplasm (Ktex)
   potassium [extracellular space] <=> potassium [periplasm]

263. potassium transport via uniport reversible (facilitated diffusion), periplasmatic (Kt1rpp)
   potassium [periplasm] <=> potassium [cytosol]

264. potassium proton antiporter irreversible, periplasmatic (Kt3pp)
   H+ [periplasm] + potassium [cytosol] => H+ [cytosol] + potassium [periplasm]

265. Lactulose diffusion extracellular to periplasm (LACTLtex)
   Lactulose [extracellular space] <=> Lactulose [periplasm]

266. Lactulose transport via proton symport, periplasmatic (LACTLtpp)
   H+ [periplasm] + Lactulose [periplasm] <=> H+ [cytosol] + Lactulose [cytosol]

267. D-lactate diffusion extracellular to periplasm (LAC_Dtex)
   D-lactate [extracellular space] <=> D-lactate [periplasm]

268. D-Lactate Transport via Proton Symport, periplasmatic (D_LACt2pp)
   H+ [periplasm] + D-lactate [periplasm] <=> H+ [cytosol] + D-lactate [cytosol]

269. L-lactate diffusion extracellular to periplasm (LAC_Ltex)
   L-lactate [extracellular space] <=> L-lactate [periplasm]

270. L-Lactate Reversible Transport via Proton Symport, periplasmatic (L_LACt2rpp)
   H+ [periplasm] + L-lactate [periplasm] <=> H+ [cytosol] + L-lactate [cytosol]

271. L-leucine diffusion extracellular to periplasm (LEU_Ltex)
   L-leucine [extracellular space] <=> L-leucine [periplasm]

272. L-leucine transport via ABC system, periplasmatic (LEUabcpp)
   ATP [cytosol] + H2O [cytosol] + L-leucine [periplasm] => ADP [cytosol] + H+ [cytosol] + L-leucine [cytosol] + phosphate [cytosol]

273. L-leucine reversible transport via proton symport, periplasmatic (LEUt2rpp)
   H+ [periplasm] + L-leucine [periplasm] <=> H+ [cytosol] + L-leucine [cytosol]

274. Transport of L-Leucine via Sodium Symport, periplasmatic (LEUt4pp)
   L-leucine [periplasm] + Sodium [periplasm] => L-leucine [cytosol] + Sodium [cytosol]

275. Maltohexaose diffusion extracellular to periplasm (MALTHXtex)
   Maltohexaose [extracellular space] <=> Maltohexaose [periplasm]

276. maltohexaose transport via ABC system, periplasmatic (MALTHXabcpp)
   ATP [cytosol] + H2O [cytosol] + Maltohexaose [periplasm] => ADP [cytosol] + H+ [cytosol] + Maltohexaose [cytosol] + phosphate [cytosol]

277. maltotriose diffusion extracellular to periplasm (MALTTRtex)
   maltotriose [extracellular space] <=> maltotriose [periplasm]

278. Maltotriose transport via ABC system, periplasmatic (MALTTRabcpp), EC 3.6.3
   ATP [cytosol] + H2O [cytosol] + maltotriose [periplasm] => ADP [cytosol] + H+ [cytosol] + maltotriose [cytosol] + phosphate [cytosol]

279. Maltose diffusion extracellular to periplasm (MALTtex)
   Maltose [extracellular space] <=> Maltose [periplasm]

280. maltose transport via ABC system, periplasmatic (MALTabcpp), EC 3.6.3.19
   ATP [cytosol] + H2O [cytosol] + Maltose [periplasm] => ADP [cytosol] + H+ [cytosol] + Maltose [cytosol] + phosphate [cytosol]

281. maltose transport via PEP:Pyr PTS, periplasmatic (MALTptspp)
   Maltose [periplasm] + Phosphoenolpyruvate [cytosol] => Maltose 6-phosphate [cytosol] + Pyruvate [cytosol]

282. (S)-malate(2-) diffusion extracellular to periplasm (MAL_Ltex)
   L-malate [extracellular space] <=> L-malate [periplasm]

283. na1[c]/malate symporter, periplasmatic (MALNAtpp)
   L-malate [periplasm] + Sodium [periplasm] <=> L-malate [cytosol] + Sodium [cytosol]

284. L malate transport in via proton symport, periplasmatic (MALt2pp)
   H+ [periplasm] + L-malate [periplasm] => H+ [cytosol] + L-malate [cytosol]

285. D-Mannose 6-phosphate diffusion extracellular to periplasm (MAN6Ptex)
   D-Mannose 6-phosphate [extracellular space] <=> D-Mannose 6-phosphate [periplasm]

286. Mannose-6-phosphate transport via phosphate antiport, periplasmatic (MAN6Pt6_2pp)
   D-Mannose 6-phosphate [periplasm] + 2 phosphate [cytosol] => D-Mannose 6-phosphate [cytosol] + 2 phosphate [periplasm]

287. D-Mannose diffusion extracellular to periplasm (MANtex)
   D-Mannose [extracellular space] <=> D-Mannose [periplasm]

288. mannose transport via ABC transporter, periplasmatic (MANabcpp)
   ATP [cytosol] + H2O [cytosol] + D-Mannose [periplasm] => ADP [cytosol] + H+ [cytosol] + D-Mannose [cytosol] + phosphate [cytosol]

289. D-mannose transport via PEP:Pyr PTS, periplasmatic (MANptspp)
   D-Mannose [periplasm] + Phosphoenolpyruvate [cytosol] => D-Mannose 6-phosphate [cytosol] + Pyruvate [cytosol]

290. methanol diffusion extracellular to periplasm (MEOHtex)
   methanol [extracellular space] <=> methanol [periplasm]

291. Methanol Diffusion, periplasmatic (MEOHt2pp)
   methanol [periplasm] <=> methanol [cytosol]

292. L-methionyl-L-alanine diffusion extracellular to periplasm (METALAtex)
   L-methionyl-L-alanine [extracellular space] <=> L-methionyl-L-alanine [periplasm]

293. L-methionyl-L-alanine transport via ABC system, periplasmatic (METALAabcpp)
   ATP [cytosol] + H2O [cytosol] + L-methionyl-L-alanine [periplasm] => ADP [cytosol] + H+ [cytosol] + L-methionyl-L-alanine [cytosol] + phosphate [cytosol]

294. L-methionine-R-sulfoxide diffusion extracellular to periplasm (METSOX_R_Ltex)
   L-methionine-R-sulfoxide [extracellular space] <=> L-methionine-R-sulfoxide [periplasm]

295. L-methionine R-oxide transport via ABC system, periplasmatic (METSOX2abcpp)
   ATP [cytosol] + H2O [cytosol] + L-methionine-R-sulfoxide [periplasm] => ADP [cytosol] + H+ [cytosol] + L-methionine-R-sulfoxide [cytosol] + phosphate [cytosol]

296. L-Methionine Sulfoxide diffusion extracellular to periplasm (METSOX_S_Ltex)
   L-Methionine Sulfoxide [extracellular space] <=> L-Methionine Sulfoxide [periplasm]

297. L-methionine S-oxide transport via ABC system, periplasmatic (METSOX1abcpp)
   ATP [cytosol] + H2O [cytosol] + L-Methionine Sulfoxide [periplasm] => ADP [cytosol] + H+ [cytosol] + L-Methionine Sulfoxide [cytosol] + phosphate [cytosol]

298. D-Methionine diffusion extracellular to periplasm (MET_Dtex)
   D-Methionine [extracellular space] <=> D-Methionine [periplasm]

299. D-methionine transport via ABC system, periplasmatic (METDabcpp)
   ATP [cytosol] + H2O [cytosol] + D-Methionine [periplasm] => ADP [cytosol] + H+ [cytosol] + D-Methionine [cytosol] + phosphate [cytosol]

300. L-methionine diffusion extracellular to periplasm (MET_Ltex)
   L-methionine [extracellular space] <=> L-methionine [periplasm]

301. L-methionine transport via ABC system, periplasmatic (METabcpp)
   ATP [cytosol] + H2O [cytosol] + L-methionine [periplasm] => ADP [cytosol] + H+ [cytosol] + L-methionine [cytosol] + phosphate [cytosol]

302. magnesium diffusion extracellular to periplasm (MG2tex)
   magnesium [extracellular space] <=> magnesium [periplasm]

303. magnesium transport via ABC system, periplasmatic (MG2abcpp)
   ATP [cytosol] + H2O [cytosol] + magnesium [periplasm] => ADP [cytosol] + H+ [cytosol] + magnesium [cytosol] + phosphate [cytosol]

304. magnesium transport in/out via permease (no H+), periplasmatic (MGt5pp)
   magnesium [cytosol] <=> magnesium [periplasm]

305. Menaquinone Secretion/ Uptake (Menaquinone 8), periplasmatic (MK8tpp)
   Menaquinone 8 [cytosol] <=> Menaquinone 8 [periplasm]

306. Menaquinone 8 diffusion extracellular to periplasm (MQN8tex)
   Menaquinone 8 [extracellular space] <=> Menaquinone 8 [periplasm]

307. Mn2+ diffusion extracellular to periplasm (MN2tex)
   Mn2+ [extracellular space] <=> Mn2+ [periplasm]

308. manganese transport in via proton symport, periplasmatic (MNt2pp)
   H+ [periplasm] + Mn2+ [periplasm] => H+ [cytosol] + Mn2+ [cytosol]

309. D-Mannitol diffusion extracellular to periplasm (MNLtex)
   D-Mannitol [extracellular space] <=> D-Mannitol [periplasm]

310. mannitol transport via PEP:Pyr PTS, periplasmatic (MNLptspp)
   D-Mannitol [periplasm] + Phosphoenolpyruvate [cytosol] => D-Mannitol 1-phosphate [cytosol] + Pyruvate [cytosol]

311. Sodium diffusion extracellular to periplasm (NA1tex)
   Sodium [extracellular space] <=> Sodium [periplasm]

312. sodium transport out via proton antiport, periplasmatic (NAt3pp)
   H+ [periplasm] + Sodium [cytosol] => H+ [cytosol] + Sodium [periplasm]

313. Nitrosochloramphenicol diffusion extracellular to periplasm (NCHLPHNCLtex)
   Nitrosochloramphenicol [extracellular space] <=> Nitrosochloramphenicol [periplasm]

314. Transport of Ammonium ion, periplasmatic (NH4tbpp)
   Ammonium [periplasm] <=> Ammonium [cytosol]

315. Ammonium diffusion extracellular to periplasm (NH4tex)
   Ammonium [extracellular space] <=> Ammonium [periplasm]

316. NMN diffusion extracellular to periplasm (NMNtex)
   NMN [extracellular space] <=> NMN [periplasm]

317. NMN permease, periplasmatic (NMNPpp)
   NMN [periplasm] => NMN [cytosol]

318. Nitrite diffusion extracellular to periplasm (NO2tex)
   Nitrite [extracellular space] <=> Nitrite [periplasm]

319. nitrite transport in via proton symport, irreversible, periplasmatic (NO2t2pp)
   H+ [periplasm] + Nitrite [periplasm] => H+ [cytosol] + Nitrite [cytosol]

320. nitrate transport in via nitrite antiport, periplasmatic (NO3t7pp)
   Nitrite [cytosol] + Nitrate [periplasm] => Nitrite [periplasm] + Nitrate [cytosol]

321. Nitrate diffusion extracellular to periplasm (NO3tex)
   Nitrate [extracellular space] <=> Nitrate [periplasm]

322. nitrate transport in via proton symport, periplasmatic (NO3t2pp)
   H+ [periplasm] + Nitrate [periplasm] => H+ [cytosol] + Nitrate [cytosol]

323. Nitrazepam, Benzalin, Neozepam diffusion extracellular to periplasm (NZPtex)
   Nitrazepam, Benzalin, Neozepam [extracellular space] <=> Nitrazepam, Benzalin, Neozepam [periplasm]

324. O2 diffusion extracellular to periplasm (O2tex)
   O2 [extracellular space] <=> O2 [periplasm]

325. O2 Transport (Diffusion), periplasmatic (O2tpp)
   O2 [periplasm] <=> O2 [cytosol]

326. octadecanoate (n-C18:0) diffusion extracellular to periplasm (OCDCAtex)
   octadecanoate (n-C18:0) [extracellular space] <=> octadecanoate (n-C18:0) [periplasm]

327. Octadecanoate transport via proton symport, periplasmatic (OCDCAt2pp)
   H+ [periplasm] + octadecanoate (n-C18:0) [periplasm] => H+ [cytosol] + octadecanoate (n-C18:0) [cytosol]

328. Lead diffusion extracellular to periplasm (PBtex)
   Lead [extracellular space] <=> Lead [periplasm]

329. Lead (Pb+2) ABC transporter, periplasmatic (PBtpp)
   ATP [cytosol] + H2O [cytosol] + Lead [cytosol] => ADP [cytosol] + H+ [cytosol] + Lead [periplasm] + phosphate [cytosol]

330. p-Cresol diffusion extracellular to periplasm (PCRESOLtex)
   p-Cresol [extracellular space] <=> p-Cresol [periplasm]

331. p-cresol transport via proton symport, periplasmatic (PCRESOLt2rpp)
   H+ [periplasm] + p-Cresol [periplasm] <=> H+ [cytosol] + p-Cresol [cytosol]

332. L-phenylalanine diffusion extracellular to periplasm (PHE_Ltex)
   L-phenylalanine [extracellular space] <=> L-phenylalanine [periplasm]

333. L-phenylalanine transport via proton symport, periplasmatic (PHEt2pp)
   H+ [periplasm] + L-phenylalanine [periplasm] => H+ [cytosol] + L-phenylalanine [cytosol]

334. Transport of L-Phenylalanine  via Diffusion, periplasmatic (PHEtecpp)
   L-phenylalanine [periplasm] <=> L-phenylalanine [cytosol]

335. Pimelate diffusion extracellular to periplasm (PIMEtex)
   Pimelate [extracellular space] <=> Pimelate [periplasm]

336. pimelate transport via diffusion, reversible, periplasmatic (PIMEtrpp)
   Pimelate [periplasm] <=> Pimelate [cytosol]

337. phosphate transport via ABC system, periplasmatic (PIabcpp)
   ATP [cytosol] + H2O [cytosol] + phosphate [periplasm] => ADP [cytosol] + H+ [cytosol] + 2 phosphate [cytosol]

338. PIt6b irreversible, periplasmatic (PIt6bipp)
   H+ [periplasm] + phosphate [periplasm] => H+ [cytosol] + phosphate [cytosol]

339. PIt7ir, periplasmatic (PIt7irpp)
   3 Sodium [periplasm] + phosphate [periplasm] => 3 Sodium [cytosol] + phosphate [cytosol]

340. hydrogenphosphate diffusion extracellular to periplasm (PItex)
   phosphate [extracellular space] <=> phosphate [periplasm]

341. (R)-Pantothenate diffusion extracellular to periplasm (PNTO_Rtex)
   (R)-Pantothenate [extracellular space] <=> (R)-Pantothenate [periplasm]

342. Pantothenate sodium symporter, periplasmatic (PNTOt4pp)
   Sodium [periplasm] + (R)-Pantothenate [periplasm] => Sodium [cytosol] + (R)-Pantothenate [cytosol]

343. propionate diffusion extracellular to periplasm (PPAtex)
   Propionate [extracellular space] <=> Propionate [periplasm]

344. propionate transport in via proton symport irreversible, periplasmatic (PPAt2ipp)
   H+ [periplasm] + Propionate [periplasm] => H+ [cytosol] + Propionate [cytosol]

345. Propionate transport via proton symport reversible, periplasmatic (PPAt2rpp)
   H+ [cytosol] + Propionate [cytosol] <=> H+ [periplasm] + Propionate [periplasm]

346. Diphosphate exporter, periplasmatic (PPItepp)
   Diphosphate [cytosol] => Diphosphate [periplasm]

347. Diphosphate diffusion extracellular to periplasm (PPItex)
   Diphosphate [extracellular space] <=> Diphosphate [periplasm]

348. Phenylpropanoate diffusion extracellular to periplasm (PPPNtex)
   Phenylpropanoate [extracellular space] <=> Phenylpropanoate [periplasm]

349. L-proline diffusion extracellular to periplasm (PRO_Ltex)
   L-proline [extracellular space] <=> L-proline [periplasm]

350. Transport of Proline via Pat4, periplasmatic (PROPAT4tepp)
   L-proline [periplasm] <=> L-proline [cytosol]

351. L-proline transport via ABC system, periplasmatic (PROabcpp)
   ATP [cytosol] + H2O [cytosol] + L-proline [periplasm] => ADP [cytosol] + H+ [cytosol] + phosphate [cytosol] + L-proline [cytosol]

352. L proline transport in via proton symport, periplasmatic (PROt2pp)
   H+ [periplasm] + L-proline [periplasm] => H+ [cytosol] + L-proline [cytosol]

353. Na+/Proline-L Symporter, periplasmatic (PROt4pp)
   Sodium [periplasm] + L-proline [periplasm] => Sodium [cytosol] + L-proline [cytosol]

354. Putrescine diffusion extracellular to periplasm (PTRCtex)
   Putrescine [extracellular space] <=> Putrescine [periplasm]

355. Putrescine-ABC transport, periplasmatic (PTRCabcpp), EC 3.6.3.31
   ATP [cytosol] + H2O [cytosol] + Putrescine [periplasm] => ADP [cytosol] + H+ [cytosol] + phosphate [cytosol] + Putrescine [cytosol]

356. putrescine transport in via proton symport, periplasmatic (PTRCt2pp)
   H+ [periplasm] + Putrescine [periplasm] => H+ [cytosol] + Putrescine [cytosol]

357. Pyridoxamine diffusion extracellular to periplasm (PYDAMtex)
   Pyridoxamine [extracellular space] <=> Pyridoxamine [periplasm]

358. Pyridoxamine transport via ECF transporter, periplasmatic (PYDAMabcpp)
   ATP [cytosol] + H2O [cytosol] + Pyridoxamine [periplasm] => ADP [cytosol] + H+ [cytosol] + phosphate [cytosol] + Pyridoxamine [cytosol]

359. Pyridoxine diffusion extracellular to periplasm (PYDXNtex)
   Pyridoxine [extracellular space] <=> Pyridoxine [periplasm]

360. Pyridoxine transport via ECF transporter, periplasmatic (PYDXNabcpp)
   ATP [cytosol] + H2O [cytosol] + Pyridoxine [periplasm] => ADP [cytosol] + H+ [cytosol] + phosphate [cytosol] + Pyridoxine [cytosol]

361. Pyridoxal diffusion extracellular to periplasm (PYDXtex)
   Pyridoxal [extracellular space] <=> Pyridoxal [periplasm]

362. Pyridoxal transport via ECF transporter, periplasmatic (PYDXabcpp)
   ATP [cytosol] + H2O [cytosol] + Pyridoxal [periplasm] => ADP [cytosol] + H+ [cytosol] + phosphate [cytosol] + Pyridoxal [cytosol]

363. R406 diffusion extracellular to periplasm (R406tex)
   R406 [extracellular space] <=> R406 [periplasm]

364. R788 (Fostamatinib) diffusion extracellular to periplasm (R788tex)
   R788 (Fostamatinib) [extracellular space] <=> R788 (Fostamatinib) [periplasm]

365. D-ribose diffusion extracellular to periplasm (RIB_Dtex)
   D-ribose [extracellular space] <=> D-ribose [periplasm]

366. D-ribose transport via ABC system, periplasmatic (RIBabcpp), EC 3.6.3.17
   ATP [cytosol] + H2O [cytosol] + D-ribose [periplasm] => ADP [cytosol] + H+ [cytosol] + phosphate [cytosol] + D-ribose [cytosol]

367. D-ribose transport out via ABC system, periplasmatic (RIBABCtepp)
   ATP [cytosol] + H2O [cytosol] + D-ribose [cytosol] => ADP [cytosol] + H+ [cytosol] + phosphate [cytosol] + D-ribose [periplasm]

368. Salicin diffusion extracellular to periplasm (SALCNtex)
   Salicin [extracellular space] <=> Salicin [periplasm]

369. salicin transport via PEP:Pyr PTS, periplasmatic (SALCptspp)
   Phosphoenolpyruvate [cytosol] + Salicin [periplasm] => Pyruvate [cytosol] + Salicin 6-phosphate [cytosol]

370. D-glucitol diffusion extracellular to periplasm (SBT_Dtex)
   D-glucitol [extracellular space] <=> D-glucitol [periplasm]

371. D sorbitol transport via PEPPyr PTS, periplasmatic (SBTptspp)
   Phosphoenolpyruvate [cytosol] + D-glucitol [periplasm] => Pyruvate [cytosol] + D-Sorbitol 6-phosphate [cytosol]

372. selenite diffusion extracellular to periplasm (SELNItex)
   selenite [extracellular space] <=> selenite [periplasm]

373. selenate diffusion extracellular to periplasm (SELtex)
   selenate [extracellular space] <=> selenate [periplasm]

374. D-serine diffusion extracellular to periplasm (SER_Dtex)
   D-serine [extracellular space] <=> D-serine [periplasm]

375. d_Serine transport via proton symport, periplasmatic (DSERt2rpp)
   H+ [periplasm] + D-serine [periplasm] <=> H+ [cytosol] + D-serine [cytosol]

376. L-serine diffusion extracellular to periplasm (SER_Ltex)
   L-serine [extracellular space] <=> L-serine [periplasm]

377. Major Facilitator (Mfs) Tcdb:2.A.18.8.1, periplasmatic (r2471pp)
   H+ [periplasm] + L-serine [periplasm] => H+ [cytosol] + L-serine [cytosol]

378. Major Facilitator (Mfs) Tcdb:2.A.1.44.1, periplasmatic (r2526pp)
   L-serine [periplasm] <=> L-serine [cytosol]

379. sulfate diffusion extracellular to periplasm (SO4tex)
   sulfate [extracellular space] <=> sulfate [periplasm]

380. sulfate transport in via proton symport, periplasmatic (SO4t2pp)
   H+ [periplasm] + sulfate [periplasm] <=> H+ [cytosol] + sulfate [cytosol]

381. sulfate transport via ABC system, periplasmatic (SULabcpp), EC 3.6.3.25
   ATP [cytosol] + H2O [cytosol] + sulfate [periplasm] => ADP [cytosol] + H+ [cytosol] + phosphate [cytosol] + sulfate [cytosol]

382. Spermidine diffusion extracellular to periplasm (SPMDtex)
   Spermidine [extracellular space] <=> Spermidine [periplasm]

383. spermidine transport via ABC system, periplasmatic (SPMDabcpp), EC 3.6.3.31
   ATP [cytosol] + H2O [cytosol] + Spermidine [periplasm] => ADP [cytosol] + H+ [cytosol] + phosphate [cytosol] + Spermidine [cytosol]

384. Dopamine transport out via proton symport, periplasmatic (SRTNt2pp)
   H+ [cytosol] + Serotonin [cytosol] => H+ [periplasm] + Serotonin [periplasm]

385. serotonin(1+) diffusion extracellular to periplasm (SRTNtex)
   Serotonin [extracellular space] <=> Serotonin [periplasm]

386. Sucrose diffusion extracellular to periplasm (SUCRtex)
   Sucrose [extracellular space] <=> Sucrose [periplasm]

387. sucrose transport via PEP:Pyr PTS, periplasmatic (SUCptspp)
   Phosphoenolpyruvate [cytosol] + Sucrose [periplasm] => Pyruvate [cytosol] + Sucrose 6-phosphate [cytosol]

388. Taurine diffusion extracellular to periplasm (TAURtex)
   Taurine [extracellular space] <=> Taurine [periplasm]

389. taurine transport via ABC system, periplasmatic (TAURabcpp), EC 3.6.3.36
   ATP [cytosol] + H2O [cytosol] + Taurine [periplasm] => ADP [cytosol] + H+ [cytosol] + phosphate [cytosol] + Taurine [cytosol]

390. Thiamin diffusion extracellular to periplasm (THMtex)
   Thiamin [extracellular space] <=> Thiamin [periplasm]

391. thiamine transport via ABC system, periplasmatic (THMabcpp)
   ATP [cytosol] + H2O [cytosol] + Thiamin [periplasm] => ADP [cytosol] + H+ [cytosol] + phosphate [cytosol] + Thiamin [cytosol]

392. L-threonine diffusion extracellular to periplasm (THR_Ltex)
   L-threonine [extracellular space] <=> L-threonine [periplasm]

393. L-threonine reversible transport via proton symport, periplasmatic (THRt2rpp)
   H+ [periplasm] + L-threonine [periplasm] <=> H+ [cytosol] + L-threonine [cytosol]

394. Thymidine diffusion extracellular to periplasm (THYMDtex)
   Thymidine [extracellular space] <=> Thymidine [periplasm]

395. Thymidine Transport in via Proton Symport Reversible, periplasmatic (THMDt2rpp)
   H+ [periplasm] + Thymidine [periplasm] <=> H+ [cytosol] + Thymidine [cytosol]

396. Trimethylamine N-oxide diffusion extracellular to periplasm (TMAOtex)
   Trimethylamine N-oxide [extracellular space] <=> Trimethylamine N-oxide [periplasm]

397. trimethylamine diffusion extracellular to periplasm (TMAtex)
   trimethylamine [extracellular space] <=> trimethylamine [periplasm]

398. Trehalose diffusion extracellular to periplasm (TREtex)
   Trehalose [extracellular space] <=> Trehalose [periplasm]

399. trehalose transport via PEP:Pyr PTS, periplasmatic (TREptspp), EC 2.7.1.69
   Phosphoenolpyruvate [cytosol] + Trehalose [periplasm] => Pyruvate [cytosol] + alpha,alpha-Trehalose 6-phosphate [cytosol]

400. L-tryptophan diffusion extracellular to periplasm (TRP_Ltex)
   L-tryptophan [extracellular space] <=> L-tryptophan [periplasm]

401. L-tryptophan reversible transport via proton symport, periplasmatic (TRPt2rpp)
   H+ [periplasm] + L-tryptophan [periplasm] <=> H+ [cytosol] + L-tryptophan [cytosol]

402. Tryptamine transport out via proton symport, periplasmatic (TRYPTAt2pp)
   H+ [cytosol] + Tryptamine [cytosol] => H+ [periplasm] + Tryptamine [periplasm]

403. Tryptamine diffusion extracellular to periplasm (TRYPTAtex)
   Tryptamine [extracellular space] <=> Tryptamine [periplasm]

404. thiosulfate(2-) diffusion extracellular to periplasm (TSULtex)
   thiosulfate(2-) [extracellular space] <=> thiosulfate(2-) [periplasm]

405. thiosulfate transport via ABC system, periplasmatic (TSULabcpp), EC 3.6.3.25
   ATP [cytosol] + H2O [cytosol] + thiosulfate(2-) [periplasm] => ADP [cytosol] + H+ [cytosol] + phosphate [cytosol] + thiosulfate(2-) [cytosol]

406. tetradecanoate (n-C14:0) diffusion extracellular to periplasm (TTDCAtex)
   tetradecanoate (n-C14:0) [extracellular space] <=> tetradecanoate (n-C14:0) [periplasm]

407. Tetradecanoate transport via proton symport, periplasmatic (TTDCAt2pp)
   H+ [periplasm] + tetradecanoate (n-C14:0) [periplasm] => H+ [cytosol] + tetradecanoate (n-C14:0) [cytosol]

408. L-tyrosine diffusion extracellular to periplasm (TYR_Ltex)
   L-tyrosine [extracellular space] <=> L-tyrosine [periplasm]

409. L-tyrosine reversible transport via proton symport, periplasmatic (TYRt2rpp)
   H+ [periplasm] + L-tyrosine [periplasm] <=> H+ [cytosol] + L-tyrosine [cytosol]

410. uracil diffusion extracellular to periplasm (URAtex)
   uracil [extracellular space] <=> uracil [periplasm]

411. uracil transport in via proton symport, periplasmatic (URAt2pp)
   H+ [periplasm] + uracil [periplasm] => H+ [cytosol] + uracil [cytosol]

412. Uridine diffusion extracellular to periplasm (URItex)
   Uridine [extracellular space] <=> Uridine [periplasm]

413. Uridine Transport in via Proton Symport Reversible, periplasmatic (URIt2rpp)
   H+ [periplasm] + Uridine [periplasm] <=> H+ [cytosol] + Uridine [cytosol]

414. L-valine diffusion extracellular to periplasm (VAL_Ltex)
   L-valine [extracellular space] <=> L-valine [periplasm]

415. L-valine transport via ABC system, periplasmatic (VALabcpp)
   ATP [cytosol] + H2O [cytosol] + L-valine [periplasm] => ADP [cytosol] + H+ [cytosol] + phosphate [cytosol] + L-valine [cytosol]

416. L-valine reversible transport via proton symport, periplasmatic (VALt2rpp)
   H+ [periplasm] + L-valine [periplasm] <=> H+ [cytosol] + L-valine [cytosol]

417. L-Valine Transport in via Sodium Symport, periplasmatic (VALt4pp)
   Sodium [periplasm] + L-valine [periplasm] => Sodium [cytosol] + L-valine [cytosol]

418. Xanthine diffusion extracellular to periplasm (XANtex)
   Xanthine [extracellular space] <=> Xanthine [periplasm]

419. xanthine transport in via proton symport, periplasmatic (XANt2pp)
   H+ [periplasm] + Xanthine [periplasm] => H+ [cytosol] + Xanthine [cytosol]

420. xanthosine diffusion extracellular to periplasm (XTSNtex)
   xanthosine [extracellular space] <=> xanthosine [periplasm]

421. Xanthosine transport via proton symport (periplasm), periplasmatic (XTSNt2rpp)
   H+ [periplasm] + xanthosine [periplasm] <=> H+ [cytosol] + xanthosine [cytosol]

422. aldehydo-D-xylose diffusion extracellular to periplasm (XYL_Dtex)
   aldehydo-D-xylose [extracellular space] <=> aldehydo-D-xylose [periplasm]

423. D-Xylose Reversible Transport, periplasmatic (XYLtpp)
   aldehydo-D-xylose [periplasm] <=> aldehydo-D-xylose [cytosol]

424. Zinc diffusion extracellular to periplasm (ZN2tex)
   Zinc [extracellular space] <=> Zinc [periplasm]

425. zinc transport via ABC system, periplasmatic (ZNabcpp), EC 3.6.3.5
   ATP [cytosol] + H2O [cytosol] + Zinc [periplasm] => ADP [cytosol] + H+ [cytosol] + phosphate [cytosol] + Zinc [cytosol]